One subsystem of . (ModelSEED/MicrobiomeNotebooks), a genome-scale metabolic model of Mitsuokella multacida DSM 20544: 4 reactions.
The model file names no subsystems; reactions are grouped by the subsystem or pathway that their identifiers have in BiGG, VMH, KEGG or MetaCyc, so a group may be only a fragment of its pathway.

1. rxn44084_c0, EC 2.7.7.67
   (2S)-2,3-bis{[(3R,7R,11R)-3,7,11,15-tetramethylhexadecyl]oxy}propyl phosphate + CTP → 5'-O-[({[(2S)-2,3-bis{[(3R,7R,11R)-3,7,11,15-tetramethylhexadecyl]oxy}propoxy]phosphinato}oxy)phosphinato]cytidine + PPi  (cytosol)

2. rxn41413_c0, EC 2.7.8.38
   L-Serine + 5'-O-[({[(2S)-2,3-bis{[(3R,7R,11R)-3,7,11,15-tetramethylhexadecyl]oxy}propoxy]phosphinato}oxy)phosphinato]cytidine → CMP + H+ + (2S,8S,13R,17R,21R)-2-azaniumyl-13,17,21,25-tetramethyl-5-oxido-8-{[(3R,7R,11R)-3,7,11,15-tetramethylhexadecyl]oxy}-4,6,10-trioxa-5-phosphahexacosan-1-oate 5-oxide  (cytosol)

3. rxn45998_c0
   H+ + (2S,8S,13R,17R,21R)-2-azaniumyl-13,17,21,25-tetramethyl-5-oxido-8-{[(3R,7R,11R)-3,7,11,15-tetramethylhexadecyl]oxy}-4,6,10-trioxa-5-phosphahexacosan-1-oate 5-oxide → CO2 + 2,3-O-phytanyl-sn-glycero-1-phosphoethanolamine  (cytosol)

4. archaetidylserine decarboxylase
   H+ + (2S,8S,12E,16E,20E)-2-azaniumyl-13,17,21,25-tetramethyl-5-oxido-8-{[(2E,6E,10E)-3,7,11,15-tetramethylhexadeca-2,6,10,14-tetraen-1-yl]oxy}-4,6,10-trioxa-5-phosphahexacosa-12,16,20,24-tetraen-1-oate 5-oxide → CO2 + 2,3-bis-O-geranylgeranyl-sn-glycero-1-phosphoethanolamine  (cytosol)

Subsystem: archaetidylserine and archaetidylethanolamine biosynthesis